1432_or_mb1_mdr_rdr_dp_mb2_lib_bz_fix (JorgeAEP/JorgeEspejel_MasterThesis): Lysine biosynthesis
Organism: an organism or community that the file does not name
3 reactions and 3 genes.
The model file names no subsystems; reactions are grouped by the subsystem or pathway that their identifiers have in BiGG, VMH, KEGG or MetaCyc, so a group may be only a fragment of its pathway.

1. E N-acetyl-L,L-diaminopimelate aminotransferase (ADAPAT), EC 2.6.1.-
   L-Glutamate + N-Acetyl-L-2-amino-6-oxopimelate <=> 2-Oxoglutarate + N6-Acetyl-LL-2,6-diaminoheptanedioate  (cytosol)
   Genes: KOCFGI_03687
   Rhea 25315, 25316; KEGG R04467; MetaNetX MNXR95434

2. N-acetyl-L,L-diaminopimelate deacetylase (DAPDA), EC 3.5.1.47
   H2O + N6-Acetyl-LL-2,6-diaminoheptanedioate <=> LL-2,6-Diaminoheptanedioate + Acetate  (cytosol)
   Genes: KOCFGI_02853
   Rhea 20405, 20406; KEGG R02733; MetaNetX MNXR97140

3. Dihydrodipicolinate reductase (NADH) reversible (DHDPRx_r), EC 1.3.1.26
   2,3-Dihydrodipicolinate + H+ + Nicotinamide adenine dinucleotide - reduced => Nicotinamide adenine dinucleotide + 2,3,4,5-Tetrahydrodipicolinate  (cytosol)
   Genes: KOCFGI_03335
   MetaNetX MNXR134417

Genes: KOCFGI_03687, KOCFGI_02853, KOCFGI_03335